Metabolic pathways - Squalius cephalus (European chub) (part 3 of 7)
KEGG pathway scep01100
Organism: Squalius cephalus (European chub)
Genes are placed on KEGG's reference pathway by orthology. The organism may not use every step.
Only part of this genome's gene assignments is listed here.

Triacylglycerol biosynthesis (module M00089, partly present)
2. 1-Acyl-sn-glycerol 3-phosphate <=> Phosphatidate. Phosphatidate + CoA <=> 1-Acyl-sn-glycerol 3-phosphate + Acyl-CoA (R02241, EC 2.3.1.51). Catalysed by lysocardiolipin and lysophospholipid acyltransferase: lclat1 (307148903); lysophosphatidic acid acyltransferase / lysophosphatidylinositol acyltransferase: agpat4 (307148804), agpat3 (307154640); lysophosphatidiate acyltransferase: agpat5 (307148936).
3. Phosphatidate <=> 1,2-Diacyl-sn-glycerol. Phosphatidate + H2O <=> 1,2-Diacyl-sn-glycerol + Orthophosphate (R02239, EC 3.1.3.4). Catalysed by phospholipid phosphatase: ppap2d (307147277), plpp1a (307153010), plpp2a (307161898), plpp3 (307168847), plpp2b (307169265), plpp1b (307174016); phosphatidate phosphatase LPIN: lpin1a (307148091), lpin2 (307161105), LOC307165451 (307165451), lpin1b (307168468).
4. 1,2-Diacyl-sn-glycerol <=> Triacylglycerol. Triacylglycerol + CoA <=> 1,2-Diacyl-sn-glycerol + Acyl-CoA (R02251, EC 2.3.1.20). Catalysed by diacylglycerol O-acyltransferase 2: dgat2 (307152186).

Pentose phosphate pathway, oxidative phase, glucose-6P => ribulose-5P (module M00006, partly present)
1. beta-D-Glucose 6-phosphate <=> D-Glucono-1,5-lactone 6-phosphate. Reaction R02736 or R10907.
2. D-Glucono-1,5-lactone 6-phosphate <=> 6-Phospho-D-gluconate. Reaction R02035.
3. 6-Phospho-D-gluconate <=> D-Ribulose 5-phosphate. 6-Phospho-D-gluconate + NADP+ <=> D-Ribulose 5-phosphate + CO2 + NADPH + H+ (R01528, EC 1.1.1.44). Catalysed by 6-phosphogluconate dehydrogenase: pgd (307145624). Alternatively: 6-Phospho-D-gluconate + NAD+ <=> D-Ribulose 5-phosphate + CO2 + NADH + H+ (R10221, EC 1.1.1.343). Catalysed by 6-phosphogluconate dehydrogenase: pgd.

Glutathione biosynthesis, glutamate => glutathione (module M00118, partly present)
1. L-Glutamate <=> gamma-L-Glutamyl-L-cysteine. ATP + L-Glutamate + L-Cysteine <=> ADP + Orthophosphate + gamma-L-Glutamyl-L-cysteine (R00894, EC 6.3.2.2). Catalysed by glutamate---cysteine ligase catalytic subunit: gclc (307149272).
2. gamma-L-Glutamyl-L-cysteine <=> Glutathione. ATP + gamma-L-Glutamyl-L-cysteine + Glycine <=> ADP + Orthophosphate + Glutathione (R00497, EC 6.3.2.3). Catalysed by glutathione synthase: gss (307146052).

Proline biosynthesis, glutamate => proline (module M00015, partly present)
1. L-Glutamate <=> L-Glutamyl 5-phosphate. ATP + L-Glutamate <=> ADP + L-Glutamyl 5-phosphate (R00239, EC 2.7.2.11). Catalysed by delta-1-pyrroline-5-carboxylate synthetase: aldh18a1 (307146931).
2. L-Glutamyl 5-phosphate <=> L-Glutamate 5-semialdehyde. L-Glutamate 5-semialdehyde + Orthophosphate + NADP+ <=> L-Glutamyl 5-phosphate + NADPH + H+ (R03313, EC 1.2.1.41). Catalysed by delta-1-pyrroline-5-carboxylate synthetase: aldh18a1.
3. L-Glutamate 5-semialdehyde <=> (S)-1-Pyrroline-5-carboxylate. L-Glutamate 5-semialdehyde <=> (S)-1-Pyrroline-5-carboxylate + H2O (R03314). Non-enzymatic.
4. (S)-1-Pyrroline-5-carboxylate <=> L-Proline. Reaction R01251.

Propanoyl-CoA metabolism, propanoyl-CoA => succinyl-CoA (module M00741, partly present)
1. Propanoyl-CoA <=> (S)-Methylmalonyl-CoA. ATP + Propanoyl-CoA + HCO3- <=> ADP + Orthophosphate + (S)-Methylmalonyl-CoA (R01859, EC 6.4.1.3). Catalysed by propionyl-CoA carboxylase alpha subunit: pcca (307148301); propionyl-CoA carboxylase beta subunit: pccb (307161442).
2. (S)-Methylmalonyl-CoA <=> (R)-Methylmalonyl-CoA. Reaction R02765.
3. (R)-Methylmalonyl-CoA <=> Succinyl-CoA (R00833, EC 5.4.99.2). Catalysed by methylmalonyl-CoA mutase: mmut (307168858).

Galactose degradation, Leloir pathway, galactose => alpha-D-glucose-1P (module M00632, partly present)
1. D-Galactose <=> alpha-D-Galactose (R10619, EC 5.1.3.3). Catalysed by aldose 1-epimerase: galm (307148780).
2. alpha-D-Galactose <=> alpha-D-Galactose 1-phosphate. Reaction R01092.
3. alpha-D-Galactose 1-phosphate + UDP-glucose <=> UDP-alpha-D-galactose + D-Glucose 1-phosphate. Reaction R00955.
4. UDP-alpha-D-galactose <=> UDP-glucose. UDP-glucose <=> UDP-alpha-D-galactose (R00291, EC 5.1.3.2). Catalysed by UDP-glucose 4-epimerase: gale (307148479).

Sulfoglycolipids biosynthesis, ceramide/1-alkyl-2-acylglycerol => sulfatide/seminolipid (module M00067, partly present)
1. N-Acylsphingosine <=> Galactosylceramide. Reaction R01500.
2. Galactosylceramide <=> Sulfatide. 3'-Phosphoadenylyl sulfate + Galactosylceramide <=> Adenosine 3',5'-bisphosphate + Sulfatide (R04017, EC 2.8.2.11). Catalysed by galactosylceramide sulfotransferase: gal3st1b (307153107), gal3st1a (307158661).
3. New starting compound: 1-Alkyl-2-acylglycerol <=> Galactosyl-1-alkyl-2-acylglycerol. Reaction R10804.
4. Galactosyl-1-alkyl-2-acylglycerol <=> Seminolipid. 3'-Phosphoadenylyl sulfate + Galactosyl-1-alkyl-2-acylglycerol <=> Adenosine 3',5'-bisphosphate + Seminolipid (R10805, EC 2.8.2.11). Catalysed by galactosylceramide sulfotransferase: gal3st1b, gal3st1a.

Glycogen degradation, glycogen => glucose-6P (module M00855, partly present)
1. Starch <=> D-Glucose 1-phosphate. Starch + Orthophosphate <=> Amylose + D-Glucose 1-phosphate (R02111, EC 2.4.1.1). Catalysed by glycogen debranching enzyme: aglb (307153742), agla (307161731).
2. D-Glucose 1-phosphate <=> D-Glucose 6-phosphate (R08639, EC 5.4.2.2). Catalysed by phosphoglucomutase: LOC307160860, pgm1.

Further reactions
  Cholesterol <=> 7alpha-Hydroxycholesterol. Cholesterol + Oxygen + [Reduced NADPH---hemoprotein reductase] <=> 7alpha-Hydroxycholesterol + [Oxidized NADPH---hemoprotein reductase] + H2O (R01463, EC 1.14.14.23). Catalysed by cholesterol 7alpha-monooxygenase: cyp7a1 (307161348).
  7alpha-Hydroxycholest-4-en-3-one <=> 4-Cholesten-7alpha,12alpha-diol-3-one. 7alpha-Hydroxycholest-4-en-3-one + [Reduced NADPH---hemoprotein reductase] + Oxygen <=> 4-Cholesten-7alpha,12alpha-diol-3-one + [Oxidized NADPH---hemoprotein reductase] + H2O (R04826, EC 1.14.14.139). Catalysed by sterol 12-alpha-hydroxylase: LOC307162228 (307162228).
  (25R)-3alpha,7alpha,12alpha-Trihydroxy-5beta-cholestan-26-oyl-CoA <=> (25S)-3alpha,7alpha,12alpha-Trihydroxy-5beta-cholestan-26-oyl-CoA (R08734, EC 5.1.99.4). Catalysed by alpha-methylacyl-CoA racemase: amacr (307144256).
  3alpha,7alpha,12alpha-Trihydroxy-5beta-24-oxocholestanoyl-CoA <=> Choloyl-CoA. Propanoyl-CoA + Choloyl-CoA <=> CoA + 3alpha,7alpha,12alpha-Trihydroxy-5beta-24-oxocholestanoyl-CoA (R03719, EC 2.3.1.176). Catalysed by sterol carrier protein 2: scp2a.
  (25R)-3alpha,7alpha-Dihydroxy-5beta-cholestanoyl-CoA <=> (25S)-3alpha,7alpha-Dihydroxy-5beta-cholestanoyl-CoA (R08739, EC 5.1.99.4). Catalysed by alpha-methylacyl-CoA racemase: amacr.
  3alpha,7alpha-Dihydroxy-5beta-24-oxocholestanoyl-CoA <=> Chenodeoxycholoyl-CoA. Propanoyl-CoA + Chenodeoxycholoyl-CoA <=> CoA + 3alpha,7alpha-Dihydroxy-5beta-24-oxocholestanoyl-CoA (R04811, EC 2.3.1.176). Catalysed by sterol carrier protein 2: scp2a.
  4alpha-Methylfecosterol <=> 24-Methylenelophenol (R07484, EC 5.3.3.5). Catalysed by cholestenol Delta-isomerase: ebp (307145592).
  Isofucosterol <=> beta-Sitosterol. Isofucosterol + NADPH + H+ <=> beta-Sitosterol + NADP+ (R07488, EC 1.3.1.-). Catalysed by Delta24-sterol reductase: dhcr24 (307168186).
  24-Methylenecholesterol <=> Campesterol. 24-Methylenecholesterol + NADPH + H+ <=> Campesterol + NADP+ (R07493, EC 1.3.1.-). Catalysed by Delta24-sterol reductase: dhcr24.
  (3S)-Citramalyl-CoA <=> Acetyl-CoA + Pyruvate (R00237, EC 4.1.3.25). Catalysed by (S)-citramalyl-CoA lyase: clybl (307164587).
  Squalene <=> (S)-2,3-Epoxysqualene. Squalene + Oxygen + [Reduced NADPH---hemoprotein reductase] <=> (S)-2,3-Epoxysqualene + [Oxidized NADPH---hemoprotein reductase] + H2O (R02874, EC 1.14.14.17). Catalysed by squalene monooxygenase: sqleb (307163378), sqlea (307171841).
  4,4-Dimethyl-5alpha-cholesta-8,14,24-trien-3beta-ol <=> 14-Demethyllanosterol. 14-Demethyllanosterol + NADP+ <=> 4,4-Dimethyl-5alpha-cholesta-8,14,24-trien-3beta-ol + NADPH + H+ (R05639, EC 1.3.1.70). Catalysed by Delta14-sterol reductase (lamin-B receptor): lbr (307168195).
  14-Demethyllanosterol <=> 4alpha-Methylzymosterol-4-carboxylate. 14-Demethyllanosterol + 6 Ferrocytochrome b5 + 3 Oxygen + 6 H+ <=> 4alpha-Methylzymosterol-4-carboxylate + 6 Ferricytochrome b5 + 4 H2O (R07509, EC 1.14.18.9). Catalysed by methylsterol monooxygenase: msmo1 (307147102).
  4alpha-Methylzymosterol <=> 4alpha-Carboxy-5alpha-cholesta-8,24-dien-3beta-ol. 4alpha-Methylzymosterol + 6 Ferrocytochrome b5 + 3 Oxygen + 6 H+ <=> 4alpha-Carboxy-5alpha-cholesta-8,24-dien-3beta-ol + 6 Ferricytochrome b5 + 4 H2O (R12403, EC 1.14.18.9). Catalysed by methylsterol monooxygenase: msmo1.
  Zymosterol <=> 5alpha-Cholest-8-en-3beta-ol. Zymosterol + NADPH + H+ <=> 5alpha-Cholest-8-en-3beta-ol + NADP+ (R07498, EC 1.3.1.72). Catalysed by Delta24-sterol reductase: dhcr24.
  5alpha-Cholest-8-en-3beta-ol <=> Lathosterol. Lathosterol <=> 5alpha-Cholest-8-en-3beta-ol (R03353, EC 5.3.3.5). Catalysed by cholestenol Delta-isomerase: ebp.
  OPC8-CoA <=> trans-2-Enoyl-OPC8-CoA. OPC8-CoA + FAD <=> trans-2-Enoyl-OPC8-CoA + FADH2 (R07888, EC 1.3.3.6). Catalysed by acyl-CoA oxidase: acox3, acox1.
  OPC6-CoA <=> trans-2-Enoyl-OPC6-CoA. OPC6-CoA + FAD <=> trans-2-Enoyl-OPC6-CoA + FADH2 (R07892, EC 1.3.3.6). Catalysed by acyl-CoA oxidase: acox3, acox1.
  OPC4-CoA <=> trans-2-Enoyl-OPC4-CoA. OPC4-CoA + FAD <=> trans-2-Enoyl-OPC4-CoA + FADH2 (R07896, EC 1.3.3.6). Catalysed by acyl-CoA oxidase: acox3, acox1.
  Pyruvate <=> Oxaloacetate. ATP + Pyruvate + HCO3- <=> ADP + Orthophosphate + Oxaloacetate (R00344, EC 6.4.1.1). Catalysed by pyruvate carboxylase: pcxa (307144827), pcxb (307155802).
  Citrate <=> Acetyl-CoA. ATP + Citrate + CoA <=> ADP + Orthophosphate + Acetyl-CoA + Oxaloacetate (R00352, EC 2.3.3.8). Catalysed by ATP citrate (pro-S)-lyase: aclyb (307147264), aclya (307155185).
  2-Oxoglutarate <=> L-Glutamate. L-Glutamate + NADP+ + H2O <=> 2-Oxoglutarate + Ammonia + NADPH + H+ (R00248, EC 1.4.1.3). Catalysed by glutamate dehydrogenase (NAD(P)+): glud1b (307146746), glud1a (307148854).
  D-Erythrose 4-phosphate + Glycerone phosphate <=> Sedoheptulose 1,7-bisphosphate. Sedoheptulose 1,7-bisphosphate <=> Glycerone phosphate + D-Erythrose 4-phosphate (R01829, EC 4.1.2.13). Catalysed by fructose-bisphosphate aldolase, class I: aldocb, aldoab, aldoaa, aldoca, aldob.
  D-Ribose 5-phosphate <=> D-Ribulose 5-phosphate (R01056, EC 5.3.1.6). Catalysed by ribose 5-phosphate isomerase A: rpia (307149180).
  Dihydrofolate <=> Tetrahydrofolate. Tetrahydrofolate + NAD+ <=> Dihydrofolate + NADH + H+ (R00936, EC 1.5.1.3). Catalysed by dihydrofolate reductase: dhfr (307158142), LOC307160402 (307160402).
  Dihydrofolate <=> Tetrahydrofolate. Tetrahydrofolate + NADP+ <=> Dihydrofolate + NADPH + H+ (R00939, EC 1.5.1.3). Catalysed by dihydrofolate reductase: dhfr, LOC307160402.
  S-Methyl-5-thio-D-ribose 1-phosphate <=> S-Methyl-5-thio-D-ribulose 1-phosphate (R04420, EC 5.3.1.23). Catalysed by methylthioribose-1-phosphate isomerase: mri1 (307148677).
  1,2-Dihydroxy-5-(methylthio)pent-1-en-3-one <=> 4-Methylthio-2-oxobutanoic acid. 1,2-Dihydroxy-5-(methylthio)pent-1-en-3-one + Oxygen <=> 4-Methylthio-2-oxobutanoic acid + Formate (R07364, EC 1.13.11.54). Catalysed by 1,2-dihydroxy-3-keto-5-methylthiopentene dioxygenase: adi1 (307148130).
  4-Methylthio-2-oxobutanoic acid <=> L-Methionine. 4-Methylthio-2-oxobutanoic acid + L-Glutamate <=> L-Methionine + 2-Oxoglutarate (R07396, EC 2.6.1.5). Catalysed by tyrosine aminotransferase: tat.
  (S)-3-Hydroxy-3-methylglutaryl-CoA <=> (R)-Mevalonate. (R)-Mevalonate + CoA + 2 NADP+ <=> (S)-3-Hydroxy-3-methylglutaryl-CoA + 2 NADPH + 2 H+ (R02082, EC 1.1.1.34). Catalysed by hydroxymethylglutaryl-CoA reductase (NADPH): hmgcrb (307144886), hmgcra (307158798).
  (R)-Mevalonate <=> (R)-5-Phosphomevalonate. ATP + (R)-Mevalonate <=> ADP + (R)-5-Phosphomevalonate (R02245, EC 2.7.1.36). Catalysed by mevalonate kinase: mvk (307159678).
  L-2-Aminoadipate <=> 2-Oxoadipate. L-2-Aminoadipate + 2-Oxoglutarate <=> 2-Oxoadipate + L-Glutamate (R01939, EC 2.6.1.39). Catalysed by kynurenine/2-aminoadipate aminotransferase: aadat (307156359).
  L-Serine <=> Hydroxypyruvate. L-Serine + Glyoxylate <=> Hydroxypyruvate + Glycine (R00588, EC 2.6.1.45). Catalysed by alanine-glyoxylate transaminase / serine-glyoxylate transaminase / serine-pyruvate transaminase: agxtb (307162283), agxta (307165334).
  Hydroxypyruvate <=> D-Glycerate. D-Glycerate + NAD+ <=> Hydroxypyruvate + NADH + H+ (R01388, EC 1.1.1.81). Catalysed by glyoxylate/hydroxypyruvate reductase: grhprb (307144928), grhpra (307170660).
  L-Glutamate <=> L-Glutamyl-tRNA(Glu). tRNA(Glu) + L-Glutamate + ATP <=> L-Glutamyl-tRNA(Glu) + Diphosphate + AMP (R05578, EC 6.1.1.17). Catalysed by glutamyl-tRNA synthetase: ears2 (307154389); bifunctional glutamyl/prolyl-tRNA synthetase: eprs1 (307148374).
  Porphobilinogen <=> Hydroxymethylbilane. 4 Porphobilinogen + H2O <=> Hydroxymethylbilane + 4 Ammonia (R00084, EC 2.5.1.61). Catalysed by hydroxymethylbilane synthase: hmbsa (307158842), hmbsb (307166763).
  Hydroxymethylbilane <=> Uroporphyrinogen III. Hydroxymethylbilane <=> Uroporphyrinogen III + H2O (R03165, EC 4.2.1.75). Catalysed by uroporphyrinogen-III synthase: uros (307146616).
  Uroporphyrinogen III <=> Coproporphyrinogen III. Uroporphyrinogen III <=> Coproporphyrinogen III + 4 CO2 (R03197, EC 4.1.1.37). Catalysed by uroporphyrinogen decarboxylase: urod (307162046).
  Glyoxylate + L-Glutamate <=> 2-Oxoglutarate + Glycine. Glycine + 2-Oxoglutarate <=> Glyoxylate + L-Glutamate (R00372, EC 2.6.1.44). Catalysed by alanine-glyoxylate transaminase / (R)-3-amino-2-methylpropionate-pyruvate transaminase: agxt2 (307144421); alanine-glyoxylate transaminase / serine-glyoxylate transaminase / serine-pyruvate transaminase: agxtb, agxta.
  Glyoxylate <=> Glycine. L-Alanine + Glyoxylate <=> Pyruvate + Glycine (R00369, EC 2.6.1.44). Catalysed by alanine-glyoxylate transaminase / (R)-3-amino-2-methylpropionate-pyruvate transaminase: agxt2; alanine-glyoxylate transaminase / serine-glyoxylate transaminase / serine-pyruvate transaminase: agxtb, agxta.
  Hydroxypyruvate <=> D-Glycerate. D-Glycerate + NADP+ <=> Hydroxypyruvate + NADPH + H+ (R01392, EC 1.1.1.79, 1.1.1.81). Catalysed by glyoxylate/hydroxypyruvate reductase: grhprb, grhpra.
  Malonyl-[acp] methyl ester <=> 3-Ketoglutaryl-[acp] methyl ester. Malonyl-[acp] methyl ester + Malonyl-[acyl-carrier protein] <=> 3-Ketoglutaryl-[acp] methyl ester + CO2 + Acyl-carrier protein (R10115, EC 2.3.1.179). Catalysed by 3-oxoacyl-[acyl-carrier-protein] synthase II: oxsm.
  Glutaryl-[acp] methyl ester <=> 3-Ketopimeloyl-[acp] methyl ester. Glutaryl-[acp] methyl ester + Malonyl-[acyl-carrier protein] <=> 3-Ketopimeloyl-[acp] methyl ester + CO2 + Acyl-carrier protein (R10119, EC 2.3.1.179). Catalysed by 3-oxoacyl-[acyl-carrier-protein] synthase II: oxsm.
  Dodecanoyl-[acyl-carrier protein] <=> Dodecanoic acid. Dodecanoyl-[acyl-carrier protein] + H2O <=> Acyl-carrier protein + Dodecanoic acid (R04014, EC 3.1.2.21). Catalysed by medium-chain acyl-[acyl-carrier-protein] hydrolase: olah (307163484).
  Uridine <=> alpha-D-Ribose 1-phosphate. Uridine + Orthophosphate <=> Uracil + alpha-D-Ribose 1-phosphate (R01876, EC 2.4.2.3). Catalysed by uridine phosphorylase: upp2 (307164215), upp1 (307172490).
  Riboflavin <=> FMN. ATP + Riboflavin <=> ADP + FMN (R00549, EC 2.7.1.26). Catalysed by riboflavin kinase: rfk (307173763).
  FMN <=> FAD. ATP + FMN <=> Diphosphate + FAD (R00161, EC 2.7.7.2). Catalysed by FAD synthetase: flad1 (307172486).
  1-Phosphatidyl-D-myo-inositol <=> (GlcNAc)1 (Ino-P)1. UDP-N-acetyl-D-glucosamine + 1-Phosphatidyl-D-myo-inositol <=> UDP + G00143 (R05916, EC 2.4.1.198). Catalysed by phosphatidylinositol N-acetylglucosaminyltransferase subunit A: piga (307164687); phosphatidylinositol N-acetylglucosaminyltransferase subunit H: pigh (307168521); phosphatidylinositol N-acetylglucosaminyltransferase subunit C: pigc (307168851); dolichol phosphate-mannose biosynthesis regulatory protein: dpm2 (307159002).
  (GlcNAc)1 (Ino-P)1 <=> (GlcN)1 (Ino-P)1. G00143 + H2O <=> G00144 + Acetate (R05917, EC 3.5.1.89). Catalysed by N-acetylglucosaminylphosphatidylinositol deacetylase: pigl (307158684).
  (GlcN)1 (Ino(acyl)-P)1 (Man)2 <=> (GlcN)1 (Ino(acyl)-P)1 (Man)2 (EtN)1 (P)1. G13128 + Phosphatidylethanolamine <=> G00148 + 1,2-Diacyl-sn-glycerol (R12351, EC 2.7.-.-). Catalysed by GPI ethanolamine phosphate transferase 1: pign (307153574).
  (GlcN)1 (Ino(acyl)-P)1 (Man)2 (EtN)1 (P)1 <=> (GlcN)1 (Ino(acyl)-P)1 (Man)3 (EtN)1 (P)1. Dolichyl phosphate D-mannose + G00148 <=> Dolichyl phosphate + G00149 (R05922, EC 2.4.1.-). Catalysed by GPI mannosyltransferase 3: pigb (307160231).
  (GlcN)1 (Ino(acyl)-P)1 (Man)3 (EtN)1 (P)1 <=> (GlcN)1 (Ino(acyl)-P)1 (Man)3 (EtN)2 (P)2. Phosphatidylethanolamine + G00149 <=> 1,2-Diacyl-sn-glycerol + G13044 (R08107, EC 2.7.-.-). Catalysed by GPI ethanolamine phosphate transferase 2/3 subunit F: pigf (307147271).
  (GlcN)1 (Ino(acyl)-P)1 (Man)3 (EtN)2 (P)2 <=> (GlcN)1 (Ino(acyl)-P)1 (Man)3 (EtN)3 (P)3. Phosphatidylethanolamine + G13044 <=> 1,2-Diacyl-sn-glycerol + G13152 (R12702, EC 2.7.-.-). Catalysed by GPI ethanolamine phosphate transferase 2/3 subunit F: pigf.
  D-Xylulose <=> D-Xylulose 5-phosphate. ATP + D-Xylulose <=> ADP + D-Xylulose 5-phosphate (R01639, EC 2.7.1.17). Catalysed by xylulokinase: xylb (307153221).
  L-Cystathionine <=> L-Homocysteine. L-Cystathionine + H2O <=> L-Homocysteine + Ammonia + Pyruvate (R01286, EC 4.4.1.13). Catalysed by kynurenine---oxoglutarate transaminase / cysteine-S-conjugate beta-lyase / glutamine---phenylpyruvate transaminase: kyat1 (307158091), LOC307165511 (307165511).
  Cob(II)yrinate a,c diamide <=> Adenosyl cobyrinate a,c diamide. 2 ATP + 2 Cob(II)yrinate a,c diamide + [Reduced NADPH---hemoprotein reductase] <=> 2 Triphosphate + 2 Adenosyl cobyrinate a,c diamide + [Oxidized NADPH---hemoprotein reductase] (R12184, EC 2.5.1.17). Catalysed by cob(I)alamin adenosyltransferase: mmab (307159581).
  5-Carboxy-2-pentenoyl-CoA <=> (3S)-3-Hydroxyadipyl-CoA. 5-Carboxy-2-pentenoyl-CoA + H2O <=> (3S)-3-Hydroxyadipyl-CoA (R06942, EC 4.2.1.17). Catalysed by enoyl-CoA hydratase: echs1; enoyl-CoA hydratase / 3-hydroxyacyl-CoA dehydrogenase / 3,2-trans-enoyl-CoA isomerase: ehhadh; enoyl-CoA hydratase / long-chain 3-hydroxyacyl-CoA dehydrogenase: hadhab, hadhaa.
  (3S)-3-Hydroxyadipyl-CoA <=> 3-Oxoadipyl-CoA. (3S)-3-Hydroxyadipyl-CoA + NAD+ <=> 3-Oxoadipyl-CoA + NADH + H+ (R06941, EC 1.1.1.35). Catalysed by enoyl-CoA hydratase / 3-hydroxyacyl-CoA dehydrogenase / 3,2-trans-enoyl-CoA isomerase: ehhadh.
  Nicotinate D-ribonucleotide <=> Deamino-NAD+. ATP + Nicotinate D-ribonucleotide <=> Diphosphate + Deamino-NAD+ (R03005, EC 2.7.7.1, 2.7.7.18). Catalysed by nicotinamide mononucleotide adenylyltransferase: nmnat2 (307161565).
  Deamino-NAD+ <=> NAD+. ATP + Deamino-NAD+ + L-Glutamine + H2O <=> AMP + Diphosphate + NAD+ + L-Glutamate (R00257, EC 6.3.5.1). Catalysed by NAD+ synthase (glutamine-hydrolysing): nadsyn1 (307155048).
  3,4-Dihydroxy-5-polyprenylbenzoate <=> 3-Methoxy-4-hydroxy-5-polyprenylbenzoate. 3,4-Dihydroxy-5-polyprenylbenzoate + S-Adenosyl-L-methionine <=> 3-Methoxy-4-hydroxy-5-polyprenylbenzoate + S-Adenosyl-L-homocysteine (R08771, EC 2.1.1.114). Catalysed by polyprenyldihydroxybenzoate methyltransferase / 3-demethylubiquinol 3-O-methyltransferase: coq3 (307172176).
  3-Methoxy-4-hydroxy-5-polyprenylbenzoate <=> 2-Polyprenyl-6-methoxyphenol. 3-Methoxy-4-hydroxy-5-polyprenylbenzoate <=> 2-Polyprenyl-6-methoxyphenol + CO2 (R08772, EC 4.1.1.130). Catalysed by 4-hydroxy-3-methoxy-5-polyprenylbenzoate decarboxylase: coq4 (307158222).
  2-Polyprenyl-3-methyl-6-methoxy-1,4-benzoquinone <=> 2-Polyprenyl-3-methyl-5-hydroxy-6-methoxy-1,4-benzoquinone. 2-Polyprenyl-3-methyl-6-methoxy-1,4-benzoquinone + NADH + Oxygen <=> 2-Polyprenyl-3-methyl-5-hydroxy-6-methoxy-1,4-benzoquinone + NAD+ + H2O (R13408, EC 1.14.13.253). Catalysed by 3-demethoxyubiquinone 3-hydroxylase (NADH): coq7 (307166139).
  2-Polyprenyl-3-methyl-5-hydroxy-6-methoxy-1,4-benzoquinone <=> Ubiquinone. 2-Polyprenyl-3-methyl-5-hydroxy-6-methoxy-1,4-benzoquinone + S-Adenosyl-L-methionine <=> Ubiquinone + S-Adenosyl-L-homocysteine (R08781, EC 2.1.1.64). Catalysed by polyprenyldihydroxybenzoate methyltransferase / 3-demethylubiquinol 3-O-methyltransferase: coq3.
  ADP <=> dADP. dADP + Thioredoxin disulfide + H2O <=> Thioredoxin + ADP (R02017, EC 1.17.4.1). Catalysed by ribonucleoside-diphosphate reductase subunit M2: rrm2b (307163254), rrm2 (307168476).
  GDP <=> dGDP. dGDP + Thioredoxin disulfide + H2O <=> GDP + Thioredoxin (R02019, EC 1.17.4.1). Catalysed by ribonucleoside-diphosphate reductase subunit M2: rrm2b, rrm2.
  CDP <=> dCDP. dCDP + Thioredoxin disulfide + H2O <=> Thioredoxin + CDP (R02024, EC 1.17.4.1). Catalysed by ribonucleoside-diphosphate reductase subunit M2: rrm2b, rrm2.
  UDP <=> dUDP. dUDP + Thioredoxin disulfide + H2O <=> Thioredoxin + UDP (R02018, EC 1.17.4.1). Catalysed by ribonucleoside-diphosphate reductase subunit M2: rrm2b, rrm2.
  4-Methyl-2-oxopentanoate + Thiamin diphosphate <=> 3-Methyl-1-hydroxybutyl-ThPP + CO2 (R07601, EC 1.2.4.4). Catalysed by 2-oxoisovalerate dehydrogenase E1 component subunit alpha: bckdha (307160840).
  3-Methyl-1-hydroxybutyl-ThPP + Enzyme N6-(lipoyl)lysine <=> [Dihydrolipoyllysine-residue (2-methylpropanoyl)transferase] S-(3-methylbutanoyl)dihydrolipoyllysine + Thiamin diphosphate (R07602, EC 1.2.4.4). Catalysed by 2-oxoisovalerate dehydrogenase E1 component subunit alpha: bckdha.
  [Dihydrolipoyllysine-residue (2-methylpropanoyl)transferase] S-(3-methylbutanoyl)dihydrolipoyllysine <=> 3-Methylbutanoyl-CoA + Enzyme N6-(dihydrolipoyl)lysine. 3-Methylbutanoyl-CoA + Enzyme N6-(dihydrolipoyl)lysine <=> CoA + [Dihydrolipoyllysine-residue (2-methylpropanoyl)transferase] S-(3-methylbutanoyl)dihydrolipoyllysine (R04097, EC 2.3.1.168). Catalysed by 2-oxoisovalerate dehydrogenase E2 component (dihydrolipoyl transacylase): dbt (307170214).
  3-Methylbutanoyl-CoA <=> 3-Methylcrotonyl-CoA. 3-Methylbutanoyl-CoA + FAD <=> 3-Methylcrotonyl-CoA + FADH2 (R04095, EC 1.3.8.7). Catalysed by acyl-CoA dehydrogenase: acadm.
  3-Methylglutaconyl-CoA <=> (S)-3-Hydroxy-3-methylglutaryl-CoA. (S)-3-Hydroxy-3-methylglutaryl-CoA <=> 3-Methylglutaconyl-CoA + H2O (R02085, EC 4.2.1.18). Catalysed by methylglutaconyl-CoA hydratase: auh (307153070).
  Oxaloacetate <=> L-Aspartate. L-Aspartate + 2-Oxoglutarate <=> Oxaloacetate + L-Glutamate (R00355, EC 2.6.1.1). Catalysed by aspartate aminotransferase, mitochondrial: got2b, got2a.
  L-Citrulline + L-Aspartate <=> N-(L-Arginino)succinate. ATP + L-Citrulline + L-Aspartate <=> AMP + Diphosphate + N-(L-Arginino)succinate (R01954, EC 6.3.4.5). Catalysed by argininosuccinate synthase: ass1 (307158917).
  (R)-4'-Phosphopantothenoyl-L-cysteine <=> Pantetheine 4'-phosphate. (R)-4'-Phosphopantothenoyl-L-cysteine <=> Pantetheine 4'-phosphate + CO2 (R03269, EC 4.1.1.36). Catalysed by phosphopantothenoylcysteine decarboxylase: ppcdc (307159986).
  7,8-Dihydroneopterin 3'-triphosphate <=> 6-Carboxy-5,6,7,8-tetrahydropterin. 7,8-Dihydroneopterin 3'-triphosphate + H2O <=> 6-Carboxy-5,6,7,8-tetrahydropterin + Acetaldehyde + Triphosphate (R09959, EC 4.1.2.50). Catalysed by 6-pyruvoyltetrahydropterin/6-carboxytetrahydropterin synthase: pts (307146526).
  Acetate <=> Acetyl-CoA. ATP + Acetate + CoA <=> AMP + Diphosphate + Acetyl-CoA (R00235, EC 6.2.1.1). Catalysed by acetyl-CoA synthetase: acss2 (307145851), acss1 (307148358), acss2l (307161890).
  2-Amino-3-carboxymuconate semialdehyde <=> 2-Aminomuconate semialdehyde. 2-Amino-3-carboxymuconate semialdehyde <=> 2-Aminomuconate semialdehyde + CO2 (R04323, EC 4.1.1.45). Catalysed by aminocarboxymuconate-semialdehyde decarboxylase: acmsd (307165083).
  2-Aminomuconate semialdehyde <=> 2-Aminomuconate. 2-Aminomuconate semialdehyde + NAD+ + H2O <=> 2-Aminomuconate + H+ + NADH (R03889, EC 1.2.1.32). Catalysed by aminomuconate-semialdehyde dehydrogenase: aldh8a1 (307145708).
  Formate + Tetrahydrofolate <=> 10-Formyltetrahydrofolate. Tetrahydrofolate + Formate + ATP <=> ADP + Orthophosphate + 10-Formyltetrahydrofolate (R00943, EC 6.3.4.3). Catalysed by monofunctional C1-tetrahydrofolate synthase, mitochondrial: mthfd1l (307168397).
  IMP <=> Inosine. IMP + H2O <=> Inosine + Orthophosphate (R01126, EC 3.1.3.5). Catalysed by 5'-nucleotidase: nt5m, nt5c1ab, nt5c2a, LOC307151810, nt5c2l1, nt5c2b, nt5c1aa, nt5c1bb.
  AMP <=> Adenosine. AMP + H2O <=> Adenosine + Orthophosphate (R00183, EC 3.1.3.5). Catalysed by 5'-nucleotidase: nt5m, nt5c1ab, nt5c2a, LOC307151810, nt5c2l1, nt5c2b, nt5c1aa, nt5c1bb.
  Hypoxanthine <=> Xanthine. Hypoxanthine + NAD+ + H2O <=> Xanthine + NADH + H+ (R01768, EC 1.17.1.4). Catalysed by xanthine dehydrogenase/oxidase: xdh.
  Hypoxanthine <=> Xanthine. Hypoxanthine + Oxygen + H2O <=> Xanthine + Hydrogen peroxide (R01769, EC 1.17.3.2). Catalysed by xanthine dehydrogenase/oxidase: xdh.
  Thiamine <=> Thiamin diphosphate. ATP + Thiamine <=> AMP + Thiamin diphosphate (R00619, EC 2.7.6.2). Catalysed by thiamine pyrophosphokinase: tpk1 (307153277).
  L-Glutamine <=> Carbamoyl phosphate. 2 ATP + L-Glutamine + HCO3- + H2O <=> 2 ADP + Orthophosphate + L-Glutamate + Carbamoyl phosphate (R00575, EC 6.3.5.5). Catalysed by carbamoyl-phosphate synthase / aspartate carbamoyltransferase / dihydroorotase: cad (307168856).
  Carbamoyl phosphate <=> N-Carbamoyl-L-aspartate. Carbamoyl phosphate + L-Aspartate <=> Orthophosphate + N-Carbamoyl-L-aspartate (R01397, EC 2.1.3.2). Catalysed by carbamoyl-phosphate synthase / aspartate carbamoyltransferase / dihydroorotase: cad.
  N-Carbamoyl-L-aspartate <=> (S)-Dihydroorotate. (S)-Dihydroorotate + H2O <=> N-Carbamoyl-L-aspartate (R01993, EC 3.5.2.3). Catalysed by carbamoyl-phosphate synthase / aspartate carbamoyltransferase / dihydroorotase: cad.
  L-Histidine <=> Urocanate. L-Histidine <=> Urocanate + Ammonia (R01168, EC 4.3.1.3). Catalysed by histidine ammonia-lyase: hal (307150867).
  Urocanate <=> 4-Imidazolone-5-propanoate. 4-Imidazolone-5-propanoate <=> Urocanate + H2O (R02914, EC 4.2.1.49). Catalysed by urocanate hydratase: uroc1 (307166310).
  7,8-Dihydroneopterin 3'-triphosphate <=> 6-Pyruvoyltetrahydropterin. 7,8-Dihydroneopterin 3'-triphosphate <=> 6-Pyruvoyltetrahydropterin + Triphosphate (R04286, EC 4.2.3.12). Catalysed by 6-pyruvoyltetrahydropterin/6-carboxytetrahydropterin synthase: pts.
  dTMP <=> dTDP. ATP + dTMP <=> ADP + dTDP (R02094, EC 2.7.4.9). Catalysed by dTMP kinase: dtymk (307166020).
  UDP-N-acetyl-alpha-D-glucosamine <=> N-Acetyl-D-mannosamine. UDP-N-acetyl-alpha-D-glucosamine + H2O <=> N-Acetyl-D-mannosamine + UDP (R00414, EC 3.2.1.183). Catalysed by bifunctional UDP-N-acetylglucosamine 2-epimerase / N-acetylmannosamine kinase: gne (307153173).
  N-Acetyl-D-mannosamine <=> N-Acetyl-D-mannosamine 6-phosphate. ATP + N-Acetyl-D-mannosamine <=> ADP + N-Acetyl-D-mannosamine 6-phosphate (R02705, EC 2.7.1.60). Catalysed by bifunctional UDP-N-acetylglucosamine 2-epimerase / N-acetylmannosamine kinase: gne.
  CMP-N-acetylneuraminate <=> CMP-N-glycoloylneuraminate. CMP-N-acetylneuraminate + 2 Ferrocytochrome b5 + Oxygen + 2 H+ <=> CMP-N-glycoloylneuraminate + 2 Ferricytochrome b5 + H2O (R01115, EC 1.14.18.2). Catalysed by CMP-N-acetylneuraminate monooxygenase: LOC307157964 (307157964), LOC307157966 (307157966).
  N-Acetyl-alpha-D-glucosamine 1-phosphate <=> UDP-N-acetyl-alpha-D-glucosamine. UTP + N-Acetyl-alpha-D-glucosamine 1-phosphate <=> Diphosphate + UDP-N-acetyl-alpha-D-glucosamine (R00416, EC 2.7.7.23). Catalysed by UDP-N-acetylglucosamine/UDP-N-acetylgalactosamine diphosphorylase: uap1l1 (307158769), uap1 (307166446).
  (2R)-3-Sulfolactate <=> 3-Sulfopyruvate. (2R)-3-Sulfolactate + NAD+ <=> 3-Sulfopyruvate + NADH + H+ (R07136, EC 1.1.1.37). Catalysed by malate dehydrogenase: mdh2.
  N-Acetylornithine <=> L-Ornithine. N-Acetylornithine + H2O <=> Acetate + L-Ornithine (R00669, EC 3.5.1.14). Catalysed by aminoacylase: acy1 (307169198).
  L-Aspartate <=> beta-Alanine. L-Aspartate <=> beta-Alanine + CO2 (R00489, EC 4.1.1.15). Catalysed by glutamate decarboxylase: gad2 (307153966), gad3 (307162225), gad1a (307164464), gad1b (307165271).
  N-Acylsphingosine <=> Sphingosine. N-Acylsphingosine + H2O <=> Fatty acid + Sphingosine (R01494, EC 3.5.1.23). Catalysed by alkaline ceramidase: acer2 (307155724), acer1 (307173189); acid ceramidase: asah1b (307148645), asah1a (307171275).
  (GalNAc)2 (GlcA)1 (LIdoA)1 (S)2 <=> (GalNAc)2 (GlcA)1 (S)2. G13042 + H2O <=> G12336 + L-Iduronic acid (R07822, EC 3.2.1.76). Catalysed by L-iduronidase: idua.
  (GalNAc)2 (GlcA)1 (S)1 <=> DWA-2. G13043 + H2O <=> DWA-2 + N-Acetylgalactosamine (R07824, EC 3.2.1.35). Catalysed by hyaluronoglucosaminidase: hyal4 (307151322), hyal6 (307151323), LOC307173513 (307173513), hyal3 (307173870).
  Acetoacetate <=> (R)-3-Hydroxybutanoate. (R)-3-Hydroxybutanoate + NAD+ <=> Acetoacetate + NADH + H+ (R01361, EC 1.1.1.30). Catalysed by 3-hydroxybutyrate dehydrogenase: bdh1 (307153466).
  Precursor Z <=> Molybdopterin. Precursor Z + 2 Thiocarboxy-[sulfur-carrier protein] <=> Molybdopterin + 2 Sulfur-carrier protein (R09395, EC 2.8.1.12). Catalysed by molybdopterin synthase catalytic subunit: LOC307152621 (307152621).
  Sarcosine <=> Glycine. Sarcosine + H2O + Oxygen <=> Glycine + Formaldehyde + Hydrogen peroxide (R00610, EC 1.5.3.1). Catalysed by sarcosine oxidase / L-pipecolate oxidase: pipox (307167321).
  3-Aminopropanal <=> beta-Alanine. 3-Aminopropanal + NAD+ + H2O <=> beta-Alanine + NADH + H+ (R00904, EC 1.2.1.3). Catalysed by aldehyde dehydrogenase family 9 member A1: aldh9a1b (307161120), aldh9a1a.1 (307173694).
  GDP-mannose <=> GDP-4-dehydro-6-deoxy-D-mannose. GDP-mannose <=> GDP-4-dehydro-6-deoxy-D-mannose + H2O (R00888, EC 4.2.1.47). Catalysed by GDPmannose 4,6-dehydratase: gmds (307168477).
  N-Acetyl-alpha-D-galactosamine 1-phosphate <=> UDP-N-acetyl-D-galactosamine. UTP + N-Acetyl-alpha-D-galactosamine 1-phosphate <=> Diphosphate + UDP-N-acetyl-D-galactosamine (R10183, EC 2.7.7.83). Catalysed by UDP-N-acetylglucosamine/UDP-N-acetylgalactosamine diphosphorylase: uap1l1, uap1.
  Androstenedione <=> Testosterone. Testosterone + NAD+ <=> Androstenedione + NADH + H+ (R01836, EC 1.1.1.239). Catalysed by 17beta-estradiol 17-dehydrogenase / 3alpha(17beta)-hydroxysteroid dehydrogenase (NAD+) / 3-oxoacyl-[acyl-carrier protein] reductase alpha subunit: hsd17b8 (307163265).
  Testosterone <=> Dihydrotestosterone. Dihydrotestosterone + NADP+ <=> Testosterone + NADPH + H+ (R02497, EC 1.3.1.22). Catalysed by 3-oxo-5-alpha-steroid 4-dehydrogenase 2: srd5a2a (307145776), srd5a2b (307149773).
  Cortisol <=> Cortisone. Cortisol + NADP+ <=> Cortisone + NADPH + H+ (R02836, EC 1.1.1.146). Catalysed by corticosteroid 11-beta-dehydrogenase isozyme 1: hsd11b1lb (307162057), hsd11b1la (307169266).
  Xanthosine 5'-phosphate <=> GMP. ATP + Xanthosine 5'-phosphate + Ammonia <=> AMP + Diphosphate + GMP (R01230, EC 6.3.5.2). Catalysed by GMP synthase (glutamine-hydrolysing): gmps (307160077).
  Xanthosine 5'-phosphate <=> GMP. ATP + Xanthosine 5'-phosphate + L-Glutamine + H2O <=> AMP + Diphosphate + GMP + L-Glutamate (R01231, EC 6.3.5.2). Catalysed by GMP synthase (glutamine-hydrolysing): gmps.
  UMP <=> UDP. ATP + UMP <=> ADP + UDP (R00158, EC 2.7.4.14). Catalysed by UMP-CMP kinase: cmpk (307161867).
